pyruvate fermentation to ethanol I in an organism or community that the file does not name
Subsystem of filtered-Reactions.tbl (DriesClose/Validation-PaRMMoSaHN), a genome-scale metabolic model of an organism or community that the file does not name. It holds 21 reactions and 7 genes.

reaction | equation | compartment | EC | gene rule | PMID
rxn00157_c0: Acetyl-CoA:formate C-acetyltransferase | Pyruvate + CoA -> Formate + Acetyl-CoA | cytosol | 2.3.1.54 | HFBJIN_05485 or HFBJIN_05495 | -
rxn00171_c0: acetaldehyde:NAD+ oxidoreductase (CoA-acetylating) | NAD + CoA + Acetaldehyde <-> H+ + NADH + Acetyl-CoA | cytosol | 1.2.1.10 | HFBJIN_19615 | -
rxn00543_c0: Ethanol:NAD+ oxidoreductase | NAD + Ethanol <-> H+ + NADH + Acetaldehyde | cytosol | 1.1.1.1 | HFBJIN_01535 | -
rxn00763_c0: Glycerol:NAD+ oxidoreductase | NAD + Glycerol <-> H+ + NADH + D-Glyceraldehyde | cytosol | 1.1.1.1 | HFBJIN_01535 or HFBJIN_19080 | -
rxn00869_c0: butanal:NAD+ oxidoreductase (CoA-acylating) | NAD + CoA + Butanal <-> H+ + NADH + Butyryl-CoA | cytosol | 1.2.1.57 | HFBJIN_01535 or HFBJIN_19615 | -
rxn01530_c0: Retinol:NAD+ oxidoreductase | NAD + Retinol <-> H+ + NADH + Retinal | cytosol | 1.1.1.1 | HFBJIN_01535 | -
rxn01710_c0: Propane-1,3-diol:NAD+ 1-oxidoreductase | H+ + NADH + Propanal <-> NAD + Optal | cytosol | 1.1.1.1 | HFBJIN_01535 or HFBJIN_10030 or HFBJIN_23140 | -
rxn01902_c0: Phenylethylalcohol:NAD+ oxidoreductase | NAD + 2-phenylethanol <-> H+ + NADH + alpha-Tolualdehyde | cytosol | 1.1.1.1 | HFBJIN_01535 | -
rxn02996_c0: 4-Hydroxyphenylethanol:NAD+ oxidoreductase | NAD + Tyrosol <-> H+ + NADH + 4-Hydroxyphenylacetaldehyde | cytosol | 1.1.1.1 | HFBJIN_01535 | -
rxn03282_c0: rxn03282 | NAD + 5beta-Cholestane-3alpha,7alpha,26-triol <-> H+ + NADH + 3alpha,7alpha-Dihydroxy-5beta-cholestan-26-al | cytosol | 1.1.1.1 | HFBJIN_01535 | -
rxn03333_c0: 3,4-Dihydroxyphenylethyleneglycol:NAD+ oxidoreductase | NAD + 3,4-Dihydroxyphenylethyleneglycol <-> H+ + NADH + 3,4-Dihydroxymandelaldehyde | cytosol | 1.1.1.1 | HFBJIN_01535 | -
rxn03955_c0: 3-Methylbutanol:NAD(P) oxidoreductase | NAD + Isoamyl alcohol <-> H+ + NADH + 3-Methylbutanal | cytosol | 1.1.1.1 | HFBJIN_01535 | -
rxn04726_c0: 1-hydroxymethylnaphthalene:NAD+ oxidoreductase | NAD + 1-Naphthalenemethanol <-> H+ + NADH + 1-Naphthaldehyde | cytosol | 1.1.1.1 | HFBJIN_01535 | -
rxn04736_c0: (2-naphthyl)methanol:NAD+ oxidoreductase | NAD + (2-Naphthyl)methanol <-> H+ + NADH + 2-Naphthaldehyde | cytosol | 1.1.1.1 | HFBJIN_01535 | -
rxn04794_c0: propanoyl-CoA:formate C-propanoyltransferase | CoA + 2-Oxobutyrate -> Formate + Propionyl-CoA | cytosol | 2.3.1.54 | HFBJIN_05485 or HFBJIN_05495 | -
rxn04908_c0: Trichloroethanol:NAD+ oxidoreductase | H+ + NADH + Chloral hydrate -> H2O + NAD + Trichloroethanol | cytosol | 1.1.1.1 | HFBJIN_01535 | -
rxn11809_c0: alcophosphamide:NAD+ oxidoreductase | H+ + NADH + Aldophosphamide <-> NAD + Alcophosphamide | cytosol | 1.1.1.1 | HFBJIN_01535 | -
rxn11834_c0: 2-phenyl-1,3-propanediol monocarbamate:NAD+ oxidoreductase | NAD + 2-Phenyl-1,3-propanediol monocarbamate <-> H+ + NADH + 3-Carbamoyl-2-phenylpropionaldehyde | cytosol | 1.1.1.1 | HFBJIN_01535 | -
rxn11838_c0: 4-hydroxy-5-phenyltetrahydro-1,3-oxazin-2-one:NAD+ oxidoreductase | NAD + 4-Hydroxy-5-phenyltetrahydro-1,3-oxazin-2-one <-> H+ + NADH + 5-Phenyl-1,3-oxazinane-2,4-dione | cytosol | 1.1.1.1 | HFBJIN_01535 | -
rxn14054_c0: trans-3-Chloro-2-propene-1-ol:NAD+ oxidoreductase | NAD + trans-3-Chloro-2-propene-1-ol <-> H+ + NADH + 3-Chloroallyl aldehyde | cytosol | 1.1.1.1 | HFBJIN_01535 | -
rxn14089_c0: cis-3-Chloro-2-propene-1-ol:NAD+ oxidoreductase | NAD + cis-3-Chloro-2-propene-1-ol <-> H+ + NADH + cis-3-Chloroallyl aldehyde | cytosol | 1.1.1.1 | HFBJIN_01535 | -